Nicotinate and nicotinamide metabolism in Saccharomyces cerevisiae S288C
Subsystem of The Consensus Genome-Scale Metabolic Model of Yeast (hongzhonglu/digital_cell_course), a genome-scale metabolic model of Saccharomyces cerevisiae S288C. It holds 19 reactions and 20 genes.

reaction | equation | compartment | EC | gene rule | PMID
5'-nucleotidase (CMP) | CMP + H2O -> cytidine + phosphate | cytoplasm | 3.1.3.- | PHM8 [YER037W] or SDT1 [YGL224C] | 11934891, 23670538
5'-nucleotidase (UMP) | H2O + UMP -> phosphate + uridine | cytoplasm | 3.1.3.- | PHM8 [YER037W] or SDT1 [YGL224C] | 11934891, 23670538
NAD diphosphatase | H2O + NAD -> AMP + 2 H+ + NMN | peroxisome | 3.6.1.22 | NPY1 [YGL067W] | -
NAD nucleosidase nuclear | H2O + NAD -> ADP-ribose + H+ + nicotinamide | nucleus | 3.5.1.- | SIR2 [YDL042C] or HST4 [YDR191W] or HST1 [YOL068C] or HST3 [YOR025W] or HST2 [YPL015C] | 17482543
NAD synthase | ATP + deamido-NAD(+) + H2O + L-glutamine <-> AMP + diphosphate + H+ + L-glutamate + NAD | nucleus | 6.3.5.1 | QNS1 [YHR074W] | 12771147
NADH kinase | ATP + NADH -> ADP + H+ + NADPH | cytoplasm | 2.7.1.23, 2.7.1.86 | YEF1 [YEL041W] or UTR1 [YJR049C] | 15978040
NAPRtase | ATP + H+ + nicotinate + PRPP -> ADP + diphosphate + nicotinic acid D-ribonucleotide + phosphate | mitochondrion | 6.3.4.21 | NPT1 [YOR209C] | -
nicotinamide-nucleotide adenylyltransferase | ATP + H+ + NMN -> diphosphate + NAD | nucleus | 2.7.7.1, 2.7.7.18 | NMA2 [YGR010W] or NMA1 [YLR328W] | 15078171
nicotinate-nucleotide diphosphorylase (carboxylating) | 2 H+ + PRPP + quinolinate -> CO2 + diphosphate + nicotinic acid D-ribonucleotide | cytoplasm | 2.4.2.19 | BNA6 [YFR047C] | -
nicotinate-nucleotide adenylyltransferase | ATP + H+ + nicotinic acid D-ribonucleotide -> deamido-NAD(+) + diphosphate | cytoplasm | 2.7.7.1, 2.7.7.18 | NMA2 [YGR010W] or NMA1 [YLR328W] | 15078171
NAD synthase | ATP + deamido-NAD(+) + H2O + L-glutamine -> AMP + diphosphate + H+ + L-glutamate + NAD | cytoplasm | 6.3.5.1 | QNS1 [YHR074W] | 12771147
nicotinate-nucleotide diphosphorylase (carboxylating) | 2 H+ + PRPP + quinolinate -> CO2 + diphosphate + nicotinic acid D-ribonucleotide | mitochondrion | 2.4.2.19 | BNA6 [YFR047C] | -
purine-nucleoside phosphorylase | nicotinamide riboside + phosphate -> alpha-D-ribose 1-phosphate(2-) + H+ + nicotinamide | cytoplasm | 2.4.2.1, 2.4.2.28, 3.2.2.3 | PNP1 [YLR209C] | 17482543
nicotinamidase | H2O + nicotinamide -> ammonium + nicotinate | cytoplasm | 3.5.1.19 | PNC1 [YGL037C] | -
NAPRtase | ATP + H+ + nicotinate + PRPP -> ADP + diphosphate + nicotinic acid D-ribonucleotide + phosphate | cytoplasm | 6.3.4.21 | NPT1 [YOR209C] | -
nicotinamide N-methyltransferase | nicotinamide + S-adenosyl-L-methionine -> 1-methylnicotinamide + S-adenosyl-L-homocysteine | cytoplasm | 2.1.1.- | NNT1 [YLR285W] | 12736687
ribosylnicotinamide kinase | ATP + nicotinamide riboside -> ADP + H+ + NMN | cytoplasm | 2.7.1.173, 2.7.1.22 | NRK1 [YNL129W] | 15137942
nicotinamide-nucleotide adenylyltransferase | ATP + H+ + NMN -> diphosphate + NAD | cytoplasm | 2.7.7.1, 2.7.7.18 | POF1 [YCL047C] or NMA1 [YLR328W] | 15078171
deamino-NAD diphosphatase | H2O + deamido-NAD(+) -> AMP + 2 H+ + nicotinic acid D-ribonucleotide | peroxisome | 3.6.1.22 | NPY1 [YGL067W] | -